Valine, leucine, and isoleucine metabolism in Homo sapiens
Subsystem of blankName (saracardoso/Metabolic_Models), a genome-scale metabolic model of Homo sapiens. It holds 52 reactions and 48 genes.

1. MAR03747, EC 2.6.1.42
   AKG + valine → 3-methyl-2-oxobutyrate + glutamate  (cytosol)
   Genes: BCAT1

2. Formation of 2-Hydroxy-Isovalerate (MAR11479), EC 1.1.1.27
   3-methyl-2-oxobutyrate + H+ + NADH ⇌ NAD+ + 2-Hydroxy-Isovalerate  (cytosol)
   Genes: (LDHB and LDHA) or LDHB or LDHA or UEVLD or LDHC or LDHAL6A or LDHAL6B
   Evidence: PMID 1429566

3. MAR03777, EC 2.6.1.42
   AKG + isoleucine → 2-oxo-3-methylvalerate + glutamate  (cytosol)
   Genes: BCAT1

4. Formation of 2-Hydroxy-3-Methyl-Valerate (MAR11476), EC 1.1.1.27
   2-oxo-3-methylvalerate + H+ + NADH → NAD+ + 2-Hydroxy-3-Methyl-Valerate  (cytosol)
   Genes: (LDHB and LDHA) or LDHB or LDHA or UEVLD or LDHC or LDHAL6A or LDHAL6B
   Evidence: PMID 1429566 Closed in the default model.

5. MAR04797, EC 1.2.1.3
   2-methyl-3-oxopropanoate + H2O + NAD+ → 2 H+ + methylmalonate + NADH  (cytosol)
   Genes: ALDH3A2 or ALDH2 or ALDH1B1 or ALDH9A1 or ALDH7A1
   Evidence: PMID 10947204, 10989432, 1527093, 16683190, 8120000, 8155713, 8634152, 9787093 Closed in the default model.

6. MAR06923, EC 2.6.1.42, 2.6.1.6
   AKG + leucine → 4-methyl-2-oxopentanoate + glutamate  (cytosol)
   Genes: BCAT1

7. MAR06924, EC 1.13.11.-
   4-methyl-2-oxopentanoate + O2 → beta-hydroxy-beta-methylbutyrate + CO2  (cytosol)
   Genes: ALOXE3 or ALOX12B or IDO2
   Evidence: PMID 11027593, 11027593, 11027593, 11027593

8. MAR03769, EC 1.3.8.4
   3-methylcrotonyl-CoA + ubiquinol ⇌ isovaleryl-CoA + ubiquinone  (mitochondria)
   Genes: IVD
   Evidence: PMID 3597357, 9214289

9. MAR03773, EC 6.4.1.4
   3-methylcrotonyl-CoA + ATP + HCO3- → 3-methylglutaconyl-CoA + ADP + H+ + Pi  (mitochondria)
   Genes: MCCC1 and MCCC2
   Evidence: PMID 11401427

10. MAR03775, EC 4.2.1.18
   3-methylglutaconyl-CoA + H2O → HMG-CoA  (mitochondria)
   Genes: AUH
   Evidence: PMID 3071703 Closed in the default model.

11. Formation of 3-Methyl-Glutaconate (MAR11495)
   3-methylglutaconyl-CoA + H2O → CoA + H+ + 3-Methyl-Glutaconate  (mitochondria)
   Evidence: PMID 7603789

12. MAR03790, EC 1.2.3.1
   2-methyl-3-oxopropanoate + H2O + O2 → H+ + H2O2 + methylmalonate  (cytosol)
   Genes: AOX1
   Evidence: PMID 11569919, 16143537 Closed in the default model.

13. Glycine N-Acyltransferase, Phenylacetate (MAR09941), EC 2.3.1.13
   glycine + phenylacetyl-CoA → CoA + H+ + Phenylacetylglycine_phacgly  (cytosol) Closed in the default model.

14. Formation of 3-Hydroxy-3-Methyl-Glutarate (MAR11492)
   H2O + HMG-CoA → CoA + H+ + 3-Hydroxy-3-Methyl-Glutarate  (cytosol)
   Evidence: PMID 11755680, 20470824

15. Formation of 3-Methyl-Glutarate (MAR11499)
   H+ + NADPH + 3-Methyl-Glutaconate → NADP+ + 3-Methyl-Glutarate  (cytosol)
   Evidence: PMID 20882351, 21050883 Closed in the default model.

16. Formation of 3-Hydroxy-Isovalerate (MAR11525)
   H2O + 3-Hydroxyisovaleryl Coenzyme A → CoA + H+ + 3-Hydroxyisovaleric Acid  (mitochondria)
   Evidence: PMID 4684367, 7116632 Closed in the default model.

17. MAR03206, EC 2.3.1.16
   2-methylacetoacetyl-CoA + CoA → acetyl-CoA + propanoyl-CoA  (mitochondria)
   Genes: HADHA and HADHB and ACAA2
   Evidence: PMID 10064897, 1121274, 15043762, 2575092, 6378901, 7958339

18. Acetylation of Isoleucine (MAR10412)
   acetyl-CoA + isoleucine → CoA + H+ + Acetyl Isoleucine (Chemspider Id: 9964364)  (mitochondria)
   Evidence: PMID 24816252 Closed in the default model.

19. Acetylation of Leucine (MAR10416)
   acetyl-CoA + leucine → CoA + H+ + N-Acetylleucine  (mitochondria)
   Evidence: PMID 24816252 Closed in the default model.

20. MAR03208, EC 6.4.1.3
   ATP + HCO3- + propanoyl-CoA → ADP + H+ + methylmalonyl-CoA + Pi  (mitochondria)
   Genes: PCCB and PCCA
   Evidence: PMID 2740237, 6765947

21. MAR03213, EC 5.1.99.1
   methylmalonyl-CoA → (R)-methylmalonyl-CoA  (mitochondria)
   Genes: MCEE
   Evidence: PMID 11481338, 2862845, 3071715, 13934211, 11481338

22. MAR03215, EC 5.4.99.2
   (R)-methylmalonyl-CoA → succinyl-CoA  (mitochondria)
   Genes: MMUT
   Evidence: PMID 2453061, 6124211, 9285782

23. MAR08787, EC 4.1.1.9
   H+ + methylmalonyl-CoA → CO2 + propanoyl-CoA  (mitochondria)
   Genes: MLYCD

24. MAR03211, EC 1.3.8.7
   propanoyl-CoA + ubiquinone → acrylyl-CoA + ubiquinol  (mitochondria)
   Genes: ACADM
   Evidence: PMID 10502673, 3597357, 4062874

25. MAR03796, EC 6.2.1.1, 6.2.1.17
   AMP + H+ + propanoyl-CoA → CoA + propinol adenylate  (mitochondria)
   Genes: ACSS3 or ACSS2 or ACSS1
   Evidence: PMID 10843999, 1924964, 2009071, 2884217, 7341659 Closed in the default model.

26. (S)-Methylmalonyl Coenzyme A Hydrolase (MAR02146), EC 3.1.2.17
   H2O + methylmalonyl-CoA ⇌ CoA + H+ + methylmalonate  (mitochondria)
   Evidence: PMID 3071714, 6885824

27. MAR03763, EC 3.1.2.17, 1.2.1.18
   CoA + H+ + methylmalonate → (R)-methylmalonyl-CoA + H2O  (mitochondria)
   Genes: ALDH6A1
   Evidence: PMID 3071714, 6885824 Closed in the default model.

28. MAR03744, EC 2.6.1.42
   AKG + valine → 3-methyl-2-oxobutyrate + glutamate  (mitochondria)
   Genes: BCAT2
   Evidence: PMID 12234469, 12504794, 8938168, 9681479, 974100

29. MAR03748, EC 1.2.1.25
   3-methyl-2-oxobutyrate + CoA + NAD+ → CO2 + isobutyryl-CoA + NADH  (mitochondria)
   Genes: BCKDHB and TMEM91 and BCKDHA

30. MAR06417, EC 2.3.1.168
   CoA + S-(2-methylpropanoyl)-dihydrolipoamide ⇌ dihydrolipoamide + isobutyryl-CoA  (mitochondria)
   Genes: DBT
   Evidence: PMID 9665099, 2699399, 9665099, 2699399

31. MAR03751, EC 1.3.8.1, 1.3.99.12
   isobutyryl-CoA + ubiquinone → methacrylyl-CoA + ubiquinol  (mitochondria)
   Genes: ACADS or ACADSB
   Evidence: PMID 12855692, 6401712, 6874697, 3597357

32. MAR03753, EC 4.2.1.17
   H2O + methacrylyl-CoA → 3-hydroxyisobutyryl-CoA  (mitochondria)
   Genes: HADHA and EHHADH and ECHS1
   Evidence: PMID 10671535, 12467702

33. MAR03755, EC 3.1.2.4
   3-hydroxyisobutyryl-CoA + H2O → 3-hydroxyisobutyrate + CoA + H+  (mitochondria)
   Genes: HIBCH
   Evidence: PMID 11580916, 8188708

34. MAR03757, EC 1.1.1.31, 1.1.1.35
   3-hydroxyisobutyrate + NAD+ → 2-methyl-3-oxopropanoate + H+ + NADH  (mitochondria)
   Genes: HSD17B10 or HIBADH or HADH
   Evidence: PMID 10329704, 10989433, 16466957, 16794601, 6773478, 8313870, 8687463

35. MAR03761, EC 1.2.1.18
   2-methyl-3-oxopropanoate + CoA + NAD+ → (R)-methylmalonyl-CoA + H+ + NADH  (mitochondria)
   Genes: ALDH6A1
   Evidence: PMID 10989432, 2768248 Closed in the default model.

36. MAR03795, EC 1.2.1.27
   2-methyl-3-oxopropanoate + CoA + NAD+ → CO2 + NADH + propanoyl-CoA  (mitochondria)
   Genes: ALDH6A1
   Evidence: PMID 10989432, 1527093, 2768248, 8120000 Closed in the default model.

37. MAR08088, EC 2.6.1.22
   2-methyl-3-oxopropanoate + glutamate ⇌ AKG + L-3-amino-isobutanoate  (mitochondria)
   Genes: ABAT

38. MAR03778, EC 2.6.1.42
   AKG + isoleucine → 2-oxo-3-methylvalerate + glutamate  (mitochondria)
   Genes: BCAT2
   Evidence: PMID 12234469, 12504794, 8938168, 9681479, 974100

39. MAR06419, EC 1.2.4.4
   2-oxo-3-methylvalerate + H+ + lipoamide → CO2 + S-(2-methylbutanoyl)-dihydrolipoamide  (mitochondria)
   Genes: BCKDHB and TMEM91 and BCKDHA
   Evidence: PMID 11839747, 12387880, 15576032

40. MAR06420, EC 2.3.1.168
   CoA + S-(2-methylbutanoyl)-dihydrolipoamide → 2-methylbutyryl-CoA + dihydrolipoamide  (mitochondria)
   Genes: DBT
   Evidence: PMID 1943690

41. MAR03783, EC 1.3.8.1, 1.3.99.12
   2-methylbutyryl-CoA + ubiquinone ⇌ tiglyl-CoA + ubiquinol  (mitochondria)
   Genes: ACADS or ACADSB
   Evidence: PMID 6401712

42. MAR03785, EC 4.2.1.17
   H2O + tiglyl-CoA → (S)-3-hydroxy-2-methylbutyryl-CoA  (mitochondria)
   Genes: HADHA and EHHADH and ECHS1
   Evidence: PMID 10671535, 12467702

43. MAR03823, EC 1.1.1.178, 1.1.1.35
   (S)-3-hydroxy-2-methylbutyryl-CoA + NAD+ ⇌ 2-methylacetoacetyl-CoA + H+ + NADH  (mitochondria)
   Genes: HSD17B10 or HADH
   Evidence: PMID 10329704, 7639524, 8687463

44. Formation of 2-Methyl-3-Hydroxy-Butyrate (MAR11482)
   (S)-3-hydroxy-2-methylbutyryl-CoA + H2O → CoA + H+ + 2-Methyl-3-Hydroxy-Butyrate  (mitochondria)
   Evidence: PMID 10755375, 1861461, 8487503 Closed in the default model.

45. MAR03780, EC 1.2.1.25
   2-oxo-3-methylvalerate + CoA + NAD+ → 2-methylbutyryl-CoA + CO2 + NADH  (mitochondria)
   Genes: BCKDHB and TMEM91 and BCKDHA

46. MAR03792, EC 2.6.1.22, 2.6.1.40
   2-methyl-3-oxopropanoate + glutamate ⇌ AKG + D-3-amino-isobutanoate  (mitochondria)
   Genes: AGXT2 or ABAT
   Evidence: PMID 5773299

47. MAR03765, EC 2.6.1.42, 2.6.1.6
   AKG + leucine → 4-methyl-2-oxopentanoate + glutamate  (mitochondria)
   Genes: BCAT2
   Evidence: PMID 12234469, 12504794, 8938168, 9681479, 974100

48. MAR06421, EC 1.2.4.4
   4-methyl-2-oxopentanoate + H+ + lipoamide → CO2 + S-(3-methylbutanoyl)-dihydrolipoamide  (mitochondria)
   Genes: BCKDHB and TMEM91 and BCKDHA
   Evidence: PMID 11839747, 12387880, 15576032

49. MAR06422, EC 2.3.1.168
   CoA + S-(3-methylbutanoyl)-dihydrolipoamide → dihydrolipoamide + isovaleryl-CoA  (mitochondria)
   Genes: DBT
   Evidence: PMID 1943690

50. MAR03767, EC 1.2.1.25
   4-methyl-2-oxopentanoate + CoA + NAD+ → CO2 + isovaleryl-CoA + NADH  (mitochondria)
   Genes: BCKDHB and TMEM91 and BCKDHA

51. MAR03759, EC 1.2.1.3, 1.2.3.1
   2-methyl-3-oxopropanoate + H2O + NAD+ → 2 H+ + methylmalonate + NADH  (mitochondria)
   Genes: ALDH3A2 or ALDH2 or ALDH1B1 or AOX1 or ALDH9A1 or ALDH7A1
   Evidence: PMID 10947204, 10989432, 1527093, 16683190, 8120000, 8155713, 8634152, 9787093 Closed in the default model.

52. MAR06416, EC 1.2.4.4
   3-methyl-2-oxobutyrate + H+ + lipoamide → CO2 + S-(2-methylpropanoyl)-dihydrolipoamide  (mitochondria)
   Genes: BCKDHB and TMEM91 and BCKDHA
   Evidence: PMID 11839747, 12387880, 15576032

Genes: HADHA, HADHB, ACAA2, PCCB, PCCA, ACADM, MCEE, MMUT, BCAT1, BCAT2, HSD17B10, HIBADH, HADH, ALDH6A1, ALDH3A2, ALDH2, ALDH1B1, ALDH9A1, ALDH7A1, DBT, BCKDHB, TMEM91, BCKDHA, ALOXE3, ALOX12B, IDO2, ABAT, MLYCD, ACADS, ACADSB, EHHADH, ECHS1, HIBCH, AOX1, IVD, MCCC1, MCCC2, AUH, AGXT2, ACSS3, ACSS2, ACSS1, LDHB, LDHA, UEVLD, LDHC, LDHAL6A, LDHAL6B